Triacylglycerol Degradation TG(18:1(11Z)/16:0/18:3(9Z,12Z,15Z)) (SMP0012906, PW013769)

Organism: Arabidopsis thaliana
Category: Metabolite Pathway / Metabolic

Summary
In higher plants, the primary seed storage reserve is triacylglycerol rather than carbohydrates. Thus, triacylglycerol degradation is an important pathway from which plants obtain energy for growth. First, triacylglycerol lipase, an enzyme localized to the oil body (storage vacuole) membrane, catalyzes the conversion of a triglyceride into a 1,2-diglyceride. Second, the predicted enzyme diglyceride lipase (coloured orange in the image) is theorized to catalyze the conversion of a 1,2-diglyceride iinto a 2-acylglycerol. Third, a 2-acylglycerol is spontaneously converted into a 1-monoglyceride. Fourth, acylhydrolase catalyzes the conversion of a 1-monoglyceride into glycerol. Fifth, glycerol kinase catalyzes the conversion of glycerol into glycerol 3-phosphate. Sixth, glycerol-3-phosphate dehydrogenase (coloured dark green in the image), localized to the mitochondrial inner membrane, catalyzes the conversion of glycerol 3-phosphate into glycerone phosphate.

Reactions and transport
1. Water + TG(18:1(11Z)/16:0/18:3(9Z,12Z,15Z))[iso6] => DG(18:1(11Z)/16:0/0:0) + Alpha-Linolenic acid + Hydrogen Ion; catalyst: triacylglycerol lipase (SDP1); EC 3.1.1.3
2. DG(18:1(11Z)/16:0/0:0) + Water => Hydrogen Ion + cis-Vaccenic acid + MG(0:0/16:0/0:0); catalyst: diglyceride lipase (?); EC 3.1.1.34/3.1.1.79
3. MG(0:0/16:0/0:0) => MG(16:0/0:0/0:0); spontaneous
4. Water + MG(16:0/0:0/0:0) => Glycerol + Palmitic acid + Hydrogen Ion; catalyst: acylhydrolase (DSEL); EC 3.1.1.23
5. Glycerol + Adenosine triphosphate <=> Adenosine diphosphate + Hydrogen Ion + Glycerol 3-phosphate; catalyst: glycerol kinase (NHO1); EC 2.7.1.30
6. Transport: Glycerol 3-phosphate [Cytosol] => Glycerol 3-phosphate [Mitochondrial Inner Membrane]; transporter: glycerol 3-phosphate transporter (?)
7. Glycerol 3-phosphate + an electron-transfer quinone => Glycerone phosphate + electron-transfer quinol; catalyst: glycerol-3-phosphate dehydrogenase (SDP6); EC 1.1.5.3

Linked pathways
diacylglycerol and triacylglycerol biosynthesis via TG(18:1(11Z)/16:0/18:3(9Z,12Z,15Z))[iso6]

Proteins
glycerol kinase (NHO1, Q9M8L4); acylhydrolase (DSEL, O49523); glycerol 3-phosphate transporter (?, Z0Z000); glycerol-3-phosphate dehydrogenase (SDP6, Q9SS48); diglyceride lipase (?, Z0Z000); triacylglycerol lipase (SDP1, Q9LZA6)

Metabolites
Adenosine diphosphate; Adenosine triphosphate; Alpha-Linolenic acid; DG(18:1(11Z)/16:0/0:0); Glycerol; Glycerol 3-phosphate; Glycerone phosphate; Hydrogen Ion; MG(0:0/16:0/0:0); MG(16:0/0:0/0:0); Palmitic acid; TG(18:1(11Z)/16:0/18:3(9Z,12Z,15Z))[iso6]; Water; an electron-transfer quinone; cis-Vaccenic acid; electron-transfer quinol

References
PMID 22303259, PMID 21477884, PMID 14756771, PMID 12586344, PMID 11130712, PMID 27862469, PMID 11130713